Plasmodium vivax Sal-1_GCF_000002415.2.faa (wupeng1998/PEAR): Amino acids and related molecules
Organism: Plasmodium vivax
4 reactions.
The model file names no subsystems; reactions are grouped by the subsystem or pathway that their identifiers have in BiGG, VMH, KEGG or MetaCyc, so a group may be only a fragment of its pathway.

1. Tetrahydrodipicolinate acetyltransferase (APATi), EC 2.3.1.-, 2.3.1.89
   Acetyl-CoA + H2O + 2,3,4,5-Tetrahydrodipicolinate ⇌ N Acetyl L 2 amino 6 oxopimelate + CoA  (cytosol)

2. Acetyl L L diaminopimelate aminotransferase (APTA1i)
   N Acetyl L 2 amino 6 oxopimelate + L-Glutamate → N6 Acetyl LL 2 6 diaminopimelate + 2-Oxoglutarate  (cytosol)

3. N6 acetyl LL 2 6 diaminoheptanedioate amidohydrolase (ADPDA)
   N6 Acetyl LL 2 6 diaminopimelate + H2O ⇌ LL-2,6-Diaminoheptanedioate + Acetate  (cytosol)

4. Phosphoribosyl AMP cyclohydrolase (PRAMPC_1), EC 3.5.4.19
   H2O + 1-(5-Phosphoribosyl)-AMP → 1-(5-Phosphoribosyl)-5-[(5-phosphoribosylamino)methylideneamino]imidazole-4-carboxamide  (cytosol)